Glycerol-3-phosphate dehydrogenase [NAD(+)], cytoplasmic (gene GPD1, UniProt P21695, HMDBP00837, locus 12q12-q13); also called GPD-C, GPDH-C (part 23 of 162)

Organism: Homo sapiens

Pathways
Cardiolipin Biosynthesis CL(a-13:0/i-13:0/a-13:0/i-12:0) (SMP45603); Cardiolipin Biosynthesis CL(a-13:0/i-13:0/a-13:0/i-13:0) (SMP45604); Cardiolipin Biosynthesis CL(a-13:0/i-13:0/a-13:0/i-14:0) (SMP45605); Cardiolipin Biosynthesis CL(a-13:0/i-13:0/a-13:0/i-15:0) (SMP45606); Cardiolipin Biosynthesis CL(a-13:0/i-13:0/a-13:0/i-16:0) (SMP45607); Cardiolipin Biosynthesis CL(a-13:0/i-13:0/a-13:0/i-17:0) (SMP45608); Cardiolipin Biosynthesis CL(a-13:0/i-13:0/a-13:0/i-18:0) (SMP45609); Cardiolipin Biosynthesis CL(a-13:0/i-13:0/a-13:0/i-19:0) (SMP45610); Cardiolipin Biosynthesis CL(a-13:0/i-13:0/a-13:0/i-21:0) (SMP45611); Cardiolipin Biosynthesis CL(a-13:0/i-13:0/a-13:0/i-22:0) (SMP45612); Cardiolipin Biosynthesis CL(a-13:0/i-13:0/a-13:0/i-24:0) (SMP45613); Cardiolipin Biosynthesis CL(a-13:0/i-13:0/a-15:0/18:2(9Z,11Z)) (SMP45614); Cardiolipin Biosynthesis CL(a-13:0/i-13:0/a-15:0/a-13:0) (SMP45615); Cardiolipin Biosynthesis CL(a-13:0/i-13:0/a-15:0/a-15:0) (SMP45616); Cardiolipin Biosynthesis CL(a-13:0/i-13:0/a-15:0/a-17:0) (SMP45617); Cardiolipin Biosynthesis CL(a-13:0/i-13:0/a-15:0/a-21:0) (SMP45618); Cardiolipin Biosynthesis CL(a-13:0/i-13:0/a-15:0/a-25:0) (SMP45619); Cardiolipin Biosynthesis CL(a-13:0/i-13:0/a-15:0/i-12:0) (SMP45620); Cardiolipin Biosynthesis CL(a-13:0/i-13:0/a-15:0/i-13:0) (SMP45621); Cardiolipin Biosynthesis CL(a-13:0/i-13:0/a-15:0/i-15:0) (SMP45622); Cardiolipin Biosynthesis CL(a-13:0/i-13:0/a-15:0/i-16:0) (SMP45623); Cardiolipin Biosynthesis CL(a-13:0/i-13:0/a-15:0/i-17:0) (SMP45624); Cardiolipin Biosynthesis CL(a-13:0/i-13:0/a-15:0/i-18:0) (SMP45625); Cardiolipin Biosynthesis CL(a-13:0/i-13:0/a-15:0/i-19:0) (SMP45626); Cardiolipin Biosynthesis CL(a-13:0/i-13:0/a-15:0/i-20:0) (SMP45627); Cardiolipin Biosynthesis CL(a-13:0/i-13:0/a-15:0/i-21:0) (SMP45628); Cardiolipin Biosynthesis CL(a-13:0/i-13:0/a-15:0/i-22:0) (SMP45629); Cardiolipin Biosynthesis CL(a-13:0/i-13:0/a-15:0/i-24:0) (SMP45630); Cardiolipin Biosynthesis CL(a-13:0/i-13:0/a-17:0/18:2(9Z,11Z)) (SMP45631); Cardiolipin Biosynthesis CL(a-13:0/i-13:0/a-17:0/a-13:0) (SMP45632); Cardiolipin Biosynthesis CL(a-13:0/i-13:0/a-17:0/a-15:0) (SMP45633); Cardiolipin Biosynthesis CL(a-13:0/i-13:0/a-17:0/a-17:0) (SMP45634); Cardiolipin Biosynthesis CL(a-13:0/i-13:0/a-17:0/a-21:0) (SMP45635); Cardiolipin Biosynthesis CL(a-13:0/i-13:0/a-17:0/a-25:0) (SMP45636); Cardiolipin Biosynthesis CL(a-13:0/i-13:0/a-17:0/i-12:0) (SMP45637); Cardiolipin Biosynthesis CL(a-13:0/i-13:0/a-17:0/i-13:0) (SMP45638); Cardiolipin Biosynthesis CL(a-13:0/i-13:0/a-17:0/i-14:0) (SMP45639); Cardiolipin Biosynthesis CL(a-13:0/i-13:0/a-17:0/i-15:0) (SMP45640); Cardiolipin Biosynthesis CL(a-13:0/i-13:0/a-17:0/i-16:0) (SMP45641); Cardiolipin Biosynthesis CL(a-13:0/i-13:0/a-17:0/i-17:0) (SMP45642); Cardiolipin Biosynthesis CL(a-13:0/i-13:0/a-17:0/i-18:0) (SMP45643); Cardiolipin Biosynthesis CL(a-13:0/i-13:0/a-17:0/i-19:0) (SMP45644); Cardiolipin Biosynthesis CL(a-13:0/i-13:0/a-17:0/i-20:0) (SMP45645); Cardiolipin Biosynthesis CL(a-13:0/i-13:0/a-17:0/i-21:0) (SMP45646); Cardiolipin Biosynthesis CL(a-13:0/i-13:0/a-17:0/i-22:0) (SMP45647); Cardiolipin Biosynthesis CL(a-13:0/i-13:0/a-17:0/i-24:0) (SMP45648); Cardiolipin Biosynthesis CL(a-13:0/i-13:0/a-21:0/18:2(9Z,11Z)) (SMP45649); Cardiolipin Biosynthesis CL(a-13:0/i-13:0/a-21:0/a-13:0) (SMP45650); Cardiolipin Biosynthesis CL(a-13:0/i-13:0/a-21:0/a-15:0) (SMP45651); Cardiolipin Biosynthesis CL(a-13:0/i-13:0/a-21:0/a-17:0) (SMP45652); Cardiolipin Biosynthesis CL(a-13:0/i-13:0/a-21:0/a-21:0) (SMP45653); Cardiolipin Biosynthesis CL(a-13:0/i-13:0/a-21:0/a-25:0) (SMP45654); Cardiolipin Biosynthesis CL(a-13:0/i-13:0/a-21:0/i-12:0) (SMP45655); Cardiolipin Biosynthesis CL(a-13:0/i-13:0/a-21:0/i-13:0) (SMP45656); Cardiolipin Biosynthesis CL(a-13:0/i-13:0/a-21:0/i-14:0) (SMP45657); Cardiolipin Biosynthesis CL(a-13:0/i-13:0/a-21:0/i-15:0) (SMP45658); Cardiolipin Biosynthesis CL(a-13:0/i-13:0/a-21:0/i-16:0) (SMP45659); Cardiolipin Biosynthesis CL(a-13:0/i-13:0/a-21:0/i-17:0) (SMP45660); Cardiolipin Biosynthesis CL(a-13:0/i-13:0/a-21:0/i-18:0) (SMP45661); Cardiolipin Biosynthesis CL(a-13:0/i-13:0/a-21:0/i-19:0) (SMP45662); Cardiolipin Biosynthesis CL(a-13:0/i-13:0/a-21:0/i-20:0) (SMP45663); Cardiolipin Biosynthesis CL(a-13:0/i-13:0/a-21:0/i-21:0) (SMP45664); Cardiolipin Biosynthesis CL(a-13:0/i-13:0/a-21:0/i-22:0) (SMP45665); Cardiolipin Biosynthesis CL(a-13:0/i-13:0/a-21:0/i-24:0) (SMP45666); Cardiolipin Biosynthesis CL(a-13:0/i-13:0/a-25:0/18:2(9Z,11Z)) (SMP45667); Cardiolipin Biosynthesis CL(a-13:0/i-13:0/a-25:0/a-13:0) (SMP45668); Cardiolipin Biosynthesis CL(a-13:0/i-13:0/a-25:0/a-15:0) (SMP45669); Cardiolipin Biosynthesis CL(a-13:0/i-13:0/a-25:0/a-17:0) (SMP45670); Cardiolipin Biosynthesis CL(a-13:0/i-13:0/a-25:0/a-21:0) (SMP45671); Cardiolipin Biosynthesis CL(a-13:0/i-13:0/a-25:0/a-25:0) (SMP45672); Cardiolipin Biosynthesis CL(a-13:0/i-13:0/a-25:0/i-12:0) (SMP45673); Cardiolipin Biosynthesis CL(a-13:0/i-13:0/a-25:0/i-13:0) (SMP45674); Cardiolipin Biosynthesis CL(a-13:0/i-13:0/a-25:0/i-14:0) (SMP45675); Cardiolipin Biosynthesis CL(a-13:0/i-13:0/a-25:0/i-15:0) (SMP45676); Cardiolipin Biosynthesis CL(a-13:0/i-13:0/a-25:0/i-16:0) (SMP45677); Cardiolipin Biosynthesis CL(a-13:0/i-13:0/a-25:0/i-17:0) (SMP45678); Cardiolipin Biosynthesis CL(a-13:0/i-13:0/a-25:0/i-18:0) (SMP45679); Cardiolipin Biosynthesis CL(a-13:0/i-13:0/a-25:0/i-19:0) (SMP45680); Cardiolipin Biosynthesis CL(a-13:0/i-13:0/a-25:0/i-20:0) (SMP45681); Cardiolipin Biosynthesis CL(a-13:0/i-13:0/a-25:0/i-21:0) (SMP45682); Cardiolipin Biosynthesis CL(a-13:0/i-13:0/a-25:0/i-22:0) (SMP45683); Cardiolipin Biosynthesis CL(a-13:0/i-13:0/a-25:0/i-24:0) (SMP45684); Cardiolipin Biosynthesis CL(a-13:0/i-13:0/i-12:0/18:2(9Z,11Z)) (SMP45685); Cardiolipin Biosynthesis CL(a-13:0/i-13:0/i-12:0/a-13:0) (SMP45686); Cardiolipin Biosynthesis CL(a-13:0/i-13:0/i-12:0/a-15:0) (SMP45687); Cardiolipin Biosynthesis CL(a-13:0/i-13:0/i-12:0/a-17:0) (SMP45688); Cardiolipin Biosynthesis CL(a-13:0/i-13:0/i-12:0/a-21:0) (SMP45689); Cardiolipin Biosynthesis CL(a-13:0/i-13:0/i-12:0/a-25:0) (SMP45690); Cardiolipin Biosynthesis CL(a-13:0/i-13:0/i-12:0/i-12:0) (SMP45691); Cardiolipin Biosynthesis CL(a-13:0/i-13:0/i-12:0/i-13:0) (SMP45692); Cardiolipin Biosynthesis CL(a-13:0/i-13:0/i-12:0/i-14:0) (SMP45693); Cardiolipin Biosynthesis CL(a-13:0/i-13:0/i-12:0/i-15:0) (SMP45694); Cardiolipin Biosynthesis CL(a-13:0/i-13:0/i-12:0/i-16:0) (SMP45695); Cardiolipin Biosynthesis CL(a-13:0/i-13:0/i-12:0/i-17:0) (SMP45696); Cardiolipin Biosynthesis CL(a-13:0/i-13:0/i-12:0/i-18:0) (SMP45697); Cardiolipin Biosynthesis CL(a-13:0/i-13:0/i-12:0/i-19:0) (SMP45698); Cardiolipin Biosynthesis CL(a-13:0/i-13:0/i-12:0/i-20:0) (SMP45699); Cardiolipin Biosynthesis CL(a-13:0/i-13:0/i-12:0/i-21:0) (SMP45700); Cardiolipin Biosynthesis CL(a-13:0/i-13:0/i-12:0/i-22:0) (SMP45701); Cardiolipin Biosynthesis CL(a-13:0/i-13:0/i-13:0/18:2(9Z,11Z)) (SMP45702); Cardiolipin Biosynthesis CL(a-13:0/i-13:0/i-13:0/a-13:0) (SMP45703); Cardiolipin Biosynthesis CL(a-13:0/i-13:0/i-13:0/a-15:0) (SMP45704); Cardiolipin Biosynthesis CL(a-13:0/i-13:0/i-13:0/a-17:0) (SMP45705); Cardiolipin Biosynthesis CL(a-13:0/i-13:0/i-13:0/a-21:0) (SMP45706); Cardiolipin Biosynthesis CL(a-13:0/i-13:0/i-13:0/a-25:0) (SMP45707); Cardiolipin Biosynthesis CL(a-13:0/i-13:0/i-13:0/i-12:0) (SMP45708); Cardiolipin Biosynthesis CL(a-13:0/i-13:0/i-13:0/i-13:0) (SMP45709); Cardiolipin Biosynthesis CL(a-13:0/i-13:0/i-13:0/i-14:0) (SMP45710); Cardiolipin Biosynthesis CL(a-13:0/i-13:0/i-13:0/i-15:0) (SMP45711); Cardiolipin Biosynthesis CL(a-13:0/i-13:0/i-13:0/i-16:0) (SMP45712); Cardiolipin Biosynthesis CL(a-13:0/i-13:0/i-13:0/i-17:0) (SMP45713); Cardiolipin Biosynthesis CL(a-13:0/i-13:0/i-13:0/i-18:0) (SMP45714); Cardiolipin Biosynthesis CL(a-13:0/i-13:0/i-13:0/i-19:0) (SMP45715); Cardiolipin Biosynthesis CL(a-13:0/i-13:0/i-13:0/i-20:0) (SMP45716); Cardiolipin Biosynthesis CL(a-13:0/i-13:0/i-13:0/i-21:0) (SMP45717); Cardiolipin Biosynthesis CL(a-13:0/i-13:0/i-13:0/i-22:0) (SMP45718); Cardiolipin Biosynthesis CL(a-13:0/i-13:0/i-13:0/i-24:0) (SMP45719); Cardiolipin Biosynthesis CL(a-13:0/i-13:0/i-14:0/18:2(9Z,11Z)) (SMP45720); Cardiolipin Biosynthesis CL(a-13:0/i-13:0/i-14:0/a-13:0) (SMP45721); Cardiolipin Biosynthesis CL(a-13:0/i-13:0/i-14:0/a-15:0) (SMP45722); Cardiolipin Biosynthesis CL(a-13:0/i-13:0/i-14:0/a-17:0) (SMP45723); Cardiolipin Biosynthesis CL(a-13:0/i-13:0/i-14:0/a-21:0) (SMP45724); Cardiolipin Biosynthesis CL(a-13:0/i-13:0/i-14:0/a-25:0) (SMP45725); Cardiolipin Biosynthesis CL(a-13:0/i-13:0/i-14:0/i-12:0) (SMP45726); Cardiolipin Biosynthesis CL(a-13:0/i-13:0/i-14:0/i-13:0) (SMP45727); Cardiolipin Biosynthesis CL(a-13:0/i-13:0/i-14:0/i-14:0) (SMP45728); Cardiolipin Biosynthesis CL(a-13:0/i-13:0/i-14:0/i-15:0) (SMP45729); Cardiolipin Biosynthesis CL(a-13:0/i-13:0/i-14:0/i-16:0) (SMP45730); Cardiolipin Biosynthesis CL(a-13:0/i-13:0/i-14:0/i-17:0) (SMP45731); Cardiolipin Biosynthesis CL(a-13:0/i-13:0/i-14:0/i-18:0) (SMP45732); Cardiolipin Biosynthesis CL(a-13:0/i-13:0/i-14:0/i-19:0) (SMP45733); Cardiolipin Biosynthesis CL(a-13:0/i-13:0/i-14:0/i-20:0) (SMP45734); Cardiolipin Biosynthesis CL(a-13:0/i-13:0/i-14:0/i-21:0) (SMP45735); Cardiolipin Biosynthesis CL(a-13:0/i-13:0/i-14:0/i-22:0) (SMP45736); Cardiolipin Biosynthesis CL(a-13:0/i-13:0/i-14:0/i-24:0) (SMP45737); Cardiolipin Biosynthesis CL(a-13:0/i-13:0/i-15:0/18:2(9Z,11Z)) (SMP45738); Cardiolipin Biosynthesis CL(a-13:0/i-13:0/i-15:0/a-13:0) (SMP45739); Cardiolipin Biosynthesis CL(a-13:0/i-13:0/i-15:0/a-15:0) (SMP45740); Cardiolipin Biosynthesis CL(a-13:0/i-13:0/i-15:0/a-17:0) (SMP45741); Cardiolipin Biosynthesis CL(a-13:0/i-13:0/i-15:0/a-21:0) (SMP45742); Cardiolipin Biosynthesis CL(a-13:0/i-13:0/i-15:0/a-25:0) (SMP45743); Cardiolipin Biosynthesis CL(a-13:0/i-13:0/i-15:0/i-12:0) (SMP45744); Cardiolipin Biosynthesis CL(a-13:0/i-13:0/i-15:0/i-13:0) (SMP45745); Cardiolipin Biosynthesis CL(a-13:0/i-13:0/i-15:0/i-14:0) (SMP45746); Cardiolipin Biosynthesis CL(a-13:0/i-13:0/i-15:0/i-15:0) (SMP45747); Cardiolipin Biosynthesis CL(a-13:0/i-13:0/i-15:0/i-16:0) (SMP45748); Cardiolipin Biosynthesis CL(a-13:0/i-13:0/i-15:0/i-17:0) (SMP45749); Cardiolipin Biosynthesis CL(a-13:0/i-13:0/i-15:0/i-18:0) (SMP45750); Cardiolipin Biosynthesis CL(a-13:0/i-13:0/i-15:0/i-19:0) (SMP45751); Cardiolipin Biosynthesis CL(a-13:0/i-13:0/i-15:0/i-20:0) (SMP45752); Cardiolipin Biosynthesis CL(a-13:0/i-13:0/i-15:0/i-21:0) (SMP45753); Cardiolipin Biosynthesis CL(a-13:0/i-13:0/i-15:0/i-22:0) (SMP45754); Cardiolipin Biosynthesis CL(a-13:0/i-13:0/i-15:0/i-24:0) (SMP45755); Cardiolipin Biosynthesis CL(a-13:0/i-13:0/i-16:0/18:2(9Z,11Z)) (SMP45756); Cardiolipin Biosynthesis CL(a-13:0/i-13:0/i-16:0/a-13:0) (SMP45757); Cardiolipin Biosynthesis CL(a-13:0/i-13:0/i-16:0/a-15:0) (SMP45758); Cardiolipin Biosynthesis CL(a-13:0/i-13:0/i-16:0/a-17:0) (SMP45759); Cardiolipin Biosynthesis CL(a-13:0/i-13:0/i-16:0/a-21:0) (SMP45760); Cardiolipin Biosynthesis CL(a-13:0/i-13:0/i-16:0/a-25:0) (SMP45761); Cardiolipin Biosynthesis CL(a-13:0/i-13:0/i-16:0/i-12:0) (SMP45762); Cardiolipin Biosynthesis CL(a-13:0/i-13:0/i-16:0/i-13:0) (SMP45763); Cardiolipin Biosynthesis CL(a-13:0/i-13:0/i-16:0/i-14:0) (SMP45764); Cardiolipin Biosynthesis CL(a-13:0/i-13:0/i-16:0/i-15:0) (SMP45765); Cardiolipin Biosynthesis CL(a-13:0/i-13:0/i-16:0/i-16:0) (SMP45766); Cardiolipin Biosynthesis CL(a-13:0/i-13:0/i-16:0/i-17:0) (SMP45767); Cardiolipin Biosynthesis CL(a-13:0/i-13:0/i-16:0/i-18:0) (SMP45768); Cardiolipin Biosynthesis CL(a-13:0/i-13:0/i-16:0/i-19:0) (SMP45769); Cardiolipin Biosynthesis CL(a-13:0/i-13:0/i-16:0/i-20:0) (SMP45770); Cardiolipin Biosynthesis CL(a-13:0/i-13:0/i-16:0/i-21:0) (SMP45771); Cardiolipin Biosynthesis CL(a-13:0/i-13:0/i-16:0/i-22:0) (SMP45772); Cardiolipin Biosynthesis CL(a-13:0/i-13:0/i-16:0/i-24:0) (SMP45773); Cardiolipin Biosynthesis CL(a-13:0/i-13:0/i-17:0/18:2(9Z,11Z)) (SMP45774); Cardiolipin Biosynthesis CL(a-13:0/i-13:0/i-17:0/a-13:0) (SMP45775); Cardiolipin Biosynthesis CL(a-13:0/i-13:0/i-17:0/a-17:0) (SMP45776); Cardiolipin Biosynthesis CL(a-13:0/i-13:0/i-17:0/a-21:0) (SMP45777); Cardiolipin Biosynthesis CL(a-13:0/i-13:0/i-17:0/a-25:0) (SMP45778); Cardiolipin Biosynthesis CL(a-13:0/i-13:0/i-17:0/i-12:0) (SMP45779); Cardiolipin Biosynthesis CL(a-13:0/i-13:0/i-17:0/i-13:0) (SMP45780); Cardiolipin Biosynthesis CL(a-13:0/i-13:0/i-17:0/i-14:0) (SMP45781); Cardiolipin Biosynthesis CL(a-13:0/i-13:0/i-17:0/i-15:0) (SMP45782); Cardiolipin Biosynthesis CL(a-13:0/i-13:0/i-17:0/i-16:0) (SMP45783); Cardiolipin Biosynthesis CL(a-13:0/i-13:0/i-17:0/i-17:0) (SMP45784); Cardiolipin Biosynthesis CL(a-13:0/i-13:0/i-17:0/i-18:0) (SMP45785); Cardiolipin Biosynthesis CL(a-13:0/i-13:0/i-17:0/i-19:0) (SMP45786); Cardiolipin Biosynthesis CL(a-13:0/i-13:0/i-17:0/i-20:0) (SMP45787); Cardiolipin Biosynthesis CL(a-13:0/i-13:0/i-17:0/i-21:0) (SMP45788); Cardiolipin Biosynthesis CL(a-13:0/i-13:0/i-17:0/i-22:0) (SMP45789); Cardiolipin Biosynthesis CL(a-13:0/i-13:0/i-17:0/i-24:0) (SMP45790); Cardiolipin Biosynthesis CL(a-13:0/i-13:0/i-18:0/18:2(9Z,11Z)) (SMP45791); Cardiolipin Biosynthesis CL(a-13:0/i-13:0/i-18:0/a-13:0) (SMP45792); Cardiolipin Biosynthesis CL(a-13:0/i-13:0/i-18:0/a-15:0) (SMP45793); Cardiolipin Biosynthesis CL(a-13:0/i-13:0/i-18:0/a-17:0) (SMP45794); Cardiolipin Biosynthesis CL(a-13:0/i-13:0/i-18:0/a-21:0) (SMP45795); Cardiolipin Biosynthesis CL(a-13:0/i-13:0/i-18:0/a-25:0) (SMP45796); Cardiolipin Biosynthesis CL(a-13:0/i-13:0/i-18:0/i-12:0) (SMP45797); Cardiolipin Biosynthesis CL(a-13:0/i-13:0/i-18:0/i-13:0) (SMP45798); Cardiolipin Biosynthesis CL(a-13:0/i-13:0/i-18:0/i-14:0) (SMP45799); Cardiolipin Biosynthesis CL(a-13:0/i-13:0/i-18:0/i-15:0) (SMP45800); Cardiolipin Biosynthesis CL(a-13:0/i-13:0/i-18:0/i-16:0) (SMP45801); Cardiolipin Biosynthesis CL(a-13:0/i-13:0/i-18:0/i-17:0) (SMP45802); Cardiolipin Biosynthesis CL(a-13:0/i-13:0/i-18:0/i-18:0) (SMP45803); Cardiolipin Biosynthesis CL(a-13:0/i-13:0/i-18:0/i-19:0) (SMP45804); Cardiolipin Biosynthesis CL(a-13:0/i-13:0/i-18:0/i-20:0) (SMP45805); Cardiolipin Biosynthesis CL(a-13:0/i-13:0/i-18:0/i-21:0) (SMP45806); Cardiolipin Biosynthesis CL(a-13:0/i-13:0/i-18:0/i-22:0) (SMP45807); Cardiolipin Biosynthesis CL(a-13:0/i-13:0/i-18:0/i-24:0) (SMP45808); Cardiolipin Biosynthesis CL(a-13:0/i-13:0/i-19:0/18:2(9Z,11Z)) (SMP45809); Cardiolipin Biosynthesis CL(a-13:0/i-13:0/i-19:0/a-13:0) (SMP45810); Cardiolipin Biosynthesis CL(a-13:0/i-13:0/i-19:0/a-15:0) (SMP45811); Cardiolipin Biosynthesis CL(a-13:0/i-13:0/i-19:0/a-17:0) (SMP45812); Cardiolipin Biosynthesis CL(a-13:0/i-13:0/i-19:0/a-21:0) (SMP45813); Cardiolipin Biosynthesis CL(a-13:0/i-13:0/i-19:0/a-25:0) (SMP45814); Cardiolipin Biosynthesis CL(a-13:0/i-13:0/i-19:0/i-12:0) (SMP45815); Cardiolipin Biosynthesis CL(a-13:0/i-13:0/i-19:0/i-13:0) (SMP45816); Cardiolipin Biosynthesis CL(a-13:0/i-13:0/i-19:0/i-14:0) (SMP45817); Cardiolipin Biosynthesis CL(a-13:0/i-13:0/i-19:0/i-15:0) (SMP45818); Cardiolipin Biosynthesis CL(a-13:0/i-13:0/i-19:0/i-16:0) (SMP45819); Cardiolipin Biosynthesis CL(a-13:0/i-13:0/i-19:0/i-17:0) (SMP45820); Cardiolipin Biosynthesis CL(a-13:0/i-13:0/i-19:0/i-18:0) (SMP45821); Cardiolipin Biosynthesis CL(a-13:0/i-13:0/i-19:0/i-19:0) (SMP45822); Cardiolipin Biosynthesis CL(a-13:0/i-13:0/i-19:0/i-20:0) (SMP45823); Cardiolipin Biosynthesis CL(a-13:0/i-13:0/i-19:0/i-21:0) (SMP45824); Cardiolipin Biosynthesis CL(a-13:0/i-13:0/i-19:0/i-22:0) (SMP45825); Cardiolipin Biosynthesis CL(a-13:0/i-13:0/i-19:0/i-24:0) (SMP45826); Cardiolipin Biosynthesis CL(a-13:0/i-13:0/i-20:0/18:2(9Z,11Z)) (SMP45827); Cardiolipin Biosynthesis CL(a-13:0/i-13:0/i-20:0/a-13:0) (SMP45828); Cardiolipin Biosynthesis CL(a-13:0/i-13:0/i-20:0/a-15:0) (SMP45829); Cardiolipin Biosynthesis CL(a-13:0/i-13:0/i-20:0/a-17:0) (SMP45830); Cardiolipin Biosynthesis CL(a-13:0/i-13:0/i-20:0/a-21:0) (SMP45831); Cardiolipin Biosynthesis CL(a-13:0/i-13:0/i-20:0/a-25:0) (SMP45832); Cardiolipin Biosynthesis CL(a-13:0/i-13:0/i-20:0/i-12:0) (SMP45833); Cardiolipin Biosynthesis CL(a-13:0/i-13:0/i-20:0/i-13:0) (SMP45834); Cardiolipin Biosynthesis CL(a-13:0/i-13:0/i-20:0/i-14:0) (SMP45835); Cardiolipin Biosynthesis CL(a-13:0/i-13:0/i-20:0/i-15:0) (SMP45836); Cardiolipin Biosynthesis CL(a-13:0/i-13:0/i-20:0/i-16:0) (SMP45837); Cardiolipin Biosynthesis CL(a-13:0/i-13:0/i-20:0/i-17:0) (SMP45838); Cardiolipin Biosynthesis CL(a-13:0/i-13:0/i-20:0/i-18:0) (SMP45839); Cardiolipin Biosynthesis CL(a-13:0/i-13:0/i-20:0/i-19:0) (SMP45840); Cardiolipin Biosynthesis CL(a-13:0/i-13:0/i-20:0/i-20:0) (SMP45841); Cardiolipin Biosynthesis CL(a-13:0/i-13:0/i-20:0/i-21:0) (SMP45842); Cardiolipin Biosynthesis CL(a-13:0/i-13:0/i-20:0/i-22:0) (SMP45843); Cardiolipin Biosynthesis CL(a-13:0/i-13:0/i-20:0/i-24:0) (SMP45844); Cardiolipin Biosynthesis CL(a-13:0/i-13:0/i-21:0/18:2(9Z,11Z)) (SMP45845); Cardiolipin Biosynthesis CL(a-13:0/i-13:0/i-21:0/a-13:0) (SMP45846); Cardiolipin Biosynthesis CL(a-13:0/i-13:0/i-21:0/a-15:0) (SMP45847); Cardiolipin Biosynthesis CL(a-13:0/i-13:0/i-21:0/a-17:0) (SMP45848); Cardiolipin Biosynthesis CL(a-13:0/i-13:0/i-21:0/a-21:0) (SMP45849); Cardiolipin Biosynthesis CL(a-13:0/i-13:0/i-21:0/a-25:0) (SMP45850); Cardiolipin Biosynthesis CL(a-13:0/i-13:0/i-21:0/i-12:0) (SMP45851); Cardiolipin Biosynthesis CL(a-13:0/i-13:0/i-21:0/i-13:0) (SMP45852); Cardiolipin Biosynthesis CL(a-13:0/i-13:0/i-21:0/i-14:0) (SMP45853); Cardiolipin Biosynthesis CL(a-13:0/i-13:0/i-21:0/i-15:0) (SMP45854); Cardiolipin Biosynthesis CL(a-13:0/i-13:0/i-21:0/i-16:0) (SMP45855); Cardiolipin Biosynthesis CL(a-13:0/i-13:0/i-21:0/i-17:0) (SMP45856); Cardiolipin Biosynthesis CL(a-13:0/i-13:0/i-21:0/i-18:0) (SMP45857); Cardiolipin Biosynthesis CL(a-13:0/i-13:0/i-21:0/i-19:0) (SMP45858); Cardiolipin Biosynthesis CL(a-13:0/i-13:0/i-21:0/i-20:0) (SMP45859); Cardiolipin Biosynthesis CL(a-13:0/i-13:0/i-21:0/i-21:0) (SMP45860); Cardiolipin Biosynthesis CL(a-13:0/i-13:0/i-21:0/i-22:0) (SMP45861); Cardiolipin Biosynthesis CL(a-13:0/i-13:0/i-21:0/i-24:0) (SMP45862); Cardiolipin Biosynthesis CL(a-13:0/i-13:0/i-22:0/18:2(9Z,11Z)) (SMP45863); Cardiolipin Biosynthesis CL(a-13:0/i-13:0/i-22:0/a-13:0) (SMP45864); Cardiolipin Biosynthesis CL(a-13:0/i-13:0/i-22:0/a-15:0) (SMP45865); Cardiolipin Biosynthesis CL(a-13:0/i-13:0/i-22:0/a-17:0) (SMP45866); Cardiolipin Biosynthesis CL(a-13:0/i-13:0/i-22:0/a-21:0) (SMP45867); Cardiolipin Biosynthesis CL(a-13:0/i-13:0/i-22:0/a-25:0) (SMP45868); Cardiolipin Biosynthesis CL(a-13:0/i-13:0/i-22:0/i-12:0) (SMP45869); Cardiolipin Biosynthesis CL(a-13:0/i-13:0/i-22:0/i-13:0) (SMP45870); Cardiolipin Biosynthesis CL(a-13:0/i-13:0/i-22:0/i-14:0) (SMP45871); Cardiolipin Biosynthesis CL(a-13:0/i-13:0/i-22:0/i-15:0) (SMP45872); Cardiolipin Biosynthesis CL(a-13:0/i-13:0/i-22:0/i-16:0) (SMP45873); Cardiolipin Biosynthesis CL(a-13:0/i-13:0/i-22:0/i-17:0) (SMP45874); Cardiolipin Biosynthesis CL(a-13:0/i-13:0/i-22:0/i-18:0) (SMP45875); Cardiolipin Biosynthesis CL(a-13:0/i-13:0/i-22:0/i-19:0) (SMP45876); Cardiolipin Biosynthesis CL(a-13:0/i-13:0/i-22:0/i-20:0) (SMP45877); Cardiolipin Biosynthesis CL(a-13:0/i-13:0/i-22:0/i-21:0) (SMP45878); Cardiolipin Biosynthesis CL(a-13:0/i-13:0/i-22:0/i-22:0) (SMP45879); Cardiolipin Biosynthesis CL(a-13:0/i-13:0/i-22:0/i-24:0) (SMP45880); Cardiolipin Biosynthesis CL(a-13:0/i-13:0/i-24:0/18:2(9Z,11Z)) (SMP45881); Cardiolipin Biosynthesis CL(a-13:0/i-13:0/i-24:0/a-13:0) (SMP45882); Cardiolipin Biosynthesis CL(a-13:0/i-13:0/i-24:0/a-15:0) (SMP45883); Cardiolipin Biosynthesis CL(a-13:0/i-13:0/i-24:0/a-17:0) (SMP45884); Cardiolipin Biosynthesis CL(a-13:0/i-13:0/i-24:0/a-21:0) (SMP45885); Cardiolipin Biosynthesis CL(a-13:0/i-13:0/i-24:0/a-25:0) (SMP45886); Cardiolipin Biosynthesis CL(a-13:0/i-13:0/i-24:0/i-12:0) (SMP45887); Cardiolipin Biosynthesis CL(a-13:0/i-13:0/i-24:0/i-13:0) (SMP45888); Cardiolipin Biosynthesis CL(a-13:0/i-13:0/i-24:0/i-14:0) (SMP45889); Cardiolipin Biosynthesis CL(a-13:0/i-13:0/i-24:0/i-15:0) (SMP45890); Cardiolipin Biosynthesis CL(a-13:0/i-13:0/i-24:0/i-16:0) (SMP45891); Cardiolipin Biosynthesis CL(a-13:0/i-13:0/i-24:0/i-17:0) (SMP45892); Cardiolipin Biosynthesis CL(a-13:0/i-13:0/i-24:0/i-18:0) (SMP45893); Cardiolipin Biosynthesis CL(a-13:0/i-13:0/i-24:0/i-19:0) (SMP45894); Cardiolipin Biosynthesis CL(a-13:0/i-13:0/i-24:0/i-20:0) (SMP45895); Cardiolipin Biosynthesis CL(a-13:0/i-13:0/i-24:0/i-21:0) (SMP45896); Cardiolipin Biosynthesis CL(a-13:0/i-13:0/i-24:0/i-22:0) (SMP45897); Cardiolipin Biosynthesis CL(a-13:0/i-13:0/i-24:0/i-24:0) (SMP45898); Cardiolipin Biosynthesis CL(a-13:0/i-14:0/18:2(9Z,11Z)/18:2(9Z,11Z)) (SMP45899); Cardiolipin Biosynthesis CL(a-13:0/i-14:0/18:2(9Z,11Z)/a-13:0) (SMP45900); Cardiolipin Biosynthesis CL(a-13:0/i-14:0/18:2(9Z,11Z)/a-15:0) (SMP45901); Cardiolipin Biosynthesis CL(a-13:0/i-14:0/18:2(9Z,11Z)/a-17:0) (SMP45902); Cardiolipin Biosynthesis CL(a-13:0/i-14:0/18:2(9Z,11Z)/a-25:0) (SMP45903); Cardiolipin Biosynthesis CL(a-13:0/i-14:0/18:2(9Z,11Z)/i-12:0) (SMP45904); Cardiolipin Biosynthesis CL(a-13:0/i-14:0/18:2(9Z,11Z)/i-13:0) (SMP45905); Cardiolipin Biosynthesis CL(a-13:0/i-14:0/18:2(9Z,11Z)/i-14:0) (SMP45906); Cardiolipin Biosynthesis CL(a-13:0/i-14:0/18:2(9Z,11Z)/i-15:0) (SMP45907); Cardiolipin Biosynthesis CL(a-13:0/i-14:0/18:2(9Z,11Z)/i-16:0) (SMP45908); Cardiolipin Biosynthesis CL(a-13:0/i-14:0/18:2(9Z,11Z)/i-17:0) (SMP45909); Cardiolipin Biosynthesis CL(a-13:0/i-14:0/18:2(9Z,11Z)/i-18:0) (SMP45910); Cardiolipin Biosynthesis CL(a-13:0/i-14:0/18:2(9Z,11Z)/i-19:0) (SMP45911); Cardiolipin Biosynthesis CL(a-13:0/i-14:0/18:2(9Z,11Z)/i-20:0) (SMP45912); Cardiolipin Biosynthesis CL(a-13:0/i-14:0/18:2(9Z,11Z)/i-21:0) (SMP45913); Cardiolipin Biosynthesis CL(a-13:0/i-14:0/18:2(9Z,11Z)/i-22:0) (SMP45914); Cardiolipin Biosynthesis CL(a-13:0/i-14:0/18:2(9Z,11Z)/i-24:0) (SMP45915); Cardiolipin Biosynthesis CL(a-13:0/i-14:0/a-13:0/18:2(9Z,11Z)) (SMP45916); Cardiolipin Biosynthesis CL(a-13:0/i-14:0/a-13:0/a-13:0) (SMP45917); Cardiolipin Biosynthesis CL(a-13:0/i-14:0/a-13:0/a-15:0) (SMP45918); Cardiolipin Biosynthesis CL(a-13:0/i-14:0/a-13:0/a-17:0) (SMP45919); Cardiolipin Biosynthesis CL(a-13:0/i-14:0/a-13:0/a-21:0) (SMP45920); Cardiolipin Biosynthesis CL(a-13:0/i-14:0/a-13:0/a-25:0) (SMP45921); Cardiolipin Biosynthesis CL(a-13:0/i-14:0/a-13:0/i-12:0) (SMP45922)